One subsystem of iCre1355_auto (FarukEfe/McMasterU-iGEM-2025-Modelling), a genome-scale metabolic model of Chlamydomonas reinhardtii: 15 reactions and 12 genes.

- 2-Dehydropantoate [cytosol] <=> 2-Dehydropantoate [nucleus]. 2-Dehydropantoate transport, nucleus, no gene assigned.
- S-Adenosyl-L-homocysteine [cytosol] <=> S-Adenosyl-L-homocysteine [nucleus]. S-Adenosylhomocysteine transport, nucleus, no gene assigned.
- S-Adenosyl-L-methionine [cytosol] <=> S-Adenosyl-L-methionine [nucleus]. S-Adenosyl-L-methionine transport, nucleus, no gene assigned.
- AMP [cytosol] <=> AMP [nucleus]. AMP transport, nucleus, no gene assigned.
- Adenosine 5'-phosphosulfate [cytosol] <=> Adenosine 5'-phosphosulfate [nucleus]. adenosine 5'-phosphosulfate transport, nucleus, no gene assigned.
- GMP [cytosol] <=> GMP [nucleus] + H+ [nucleus]. GMP transport, nucleus, no gene assigned.
- Hydrogen peroxide [cytosol] <=> Hydrogen peroxide [nucleus]. hydrogen peroxide transport via diffusion, nucleus, no gene assigned.
- H2O [cytosol] <=> H2O [nucleus]. water transport via diffusion, nucleus, no gene assigned.
- Ammonium [cytosol] <=> Ammonium [nucleus]. Ammonium transporter, nucleus, encoded by Cre13.g569850.t1.2 or Cre02.g111050.t1.1 or Cre03.g159254.t1.2 or Cre03.g159254.t2.1 or Cre07.g355650.t1.1 or Cre09.g400750.t1.2 or Cre14.g629920.t1.1 or Cre06.g293051.t1.1 or Cre12.g531000.t1.2 or Cre12.g531000.t2.1.
- O2 [cytosol] <=> O2 [nucleus]. O2 transport (diffusion), nucleus, no gene assigned.
- Phosphate [cytosol] <=> Phosphate [nucleus]. phosphate transport, nuclear, encoded by Cre03.g172300.t1.2.
- Sulfate [cytosol] <=> Sulfate [nucleus]. sulfate transport, nucleus, no gene assigned.
- UDP [cytosol] <=> UDP [nucleus]. udp intracellular transport, nucleus, no gene assigned.
- NAD+ [nucleus] => NAD+ [cytosol]. NAD transport, nucleus, no gene assigned.
- UDP-glucose [cytosol] + ATP [cytosol] + H2O [cytosol] => UDP-glucose [nucleus] + ADP [cytosol] + Phosphate [cytosol] + H+ [cytosol]. UDP-glucose ABC transporter, nuclear, encoded by Cre16.g673000.t1.2.

Subsystem: Transport, nucleus